One subsystem of AGORA2 Enterococcus faecium UAA1024, a genome-scale metabolic model of Enterococcus faecium UAA1024, version 2.01: 9 reactions and 12 genes.

- cellobiose + H2O → 2 D-glucose in the cytosol. 1,4-beta-D-Glucan glucohydrolase (EC 3.2.1.21), encoded by U9W_RS14135 or U9W_RS13155 or U9W_RS12935 or U9W_RS09785 or U9W_RS02195.
- H2O + alpha-Methyl-D-glucoside ⇌ D-glucose + methanol in the cytosol. beta-glucosidase (methyl-alpha-D-glucoside) (EC 3.2.1.21), encoded by U9W_RS13155 or U9W_RS09785 or U9W_RS12935 or U9W_RS02195 or U9W_RS14135.
- H2O + beta-Methylglucoside ⇌ D-glucose + methanol in the cytosol. beta-glucosidase (EC 3.2.1.21), encoded by U9W_RS13155 or U9W_RS09785 or U9W_RS12935 or U9W_RS02195 or U9W_RS14135.
- Maltose + phosphate ⇌ beta D-Glucose 1-phosphate + D-glucose in the cytosol. Maltose phosphorylase (EC 2.4.1.8), encoded by (U9W_RS14550 or U9W_RS05410 or U9W_RS14060) and (U9W_RS05410 or U9W_RS14060 or U9W_RS14550).
- phosphate + Trehalose ⇌ beta D-Glucose 1-phosphate + D-glucose in the cytosol. alpha,alpha-Trehalose:orthophosphate beta-D-glucosyltransferase (EC 2.4.1.64), encoded by (U9W_RS14550 or U9W_RS14060 or U9W_RS05410) and (U9W_RS14550 or U9W_RS05410 or U9W_RS14060).
- H2O + Maltose → 2 D-glucose in the cytosol. Alpha-Glucosidase (EC 3.2.1.20), encoded by U9W_RS08105.
- H2O + Maltose 6-phosphate → D-Glucose 6-phosphate + D-glucose in the cytosol. maltose-6-phosphate hydrolase (EC 3.2.1.122), encoded by U9W_RS09905.
- Acetyl-CoA + Maltose ⇌ Acetyl-maltose + CoA in the cytosol. maltose O-acetyltransferase (EC 2.3.1.79), encoded by U9W_RS00975.
- H2O + alpha,alpha-Trehalose 6-phosphate → D-Glucose 6-phosphate + D-glucose in the cytosol. trehalose-6-phosphate hydrolase (EC 3.2.1.93), encoded by U9W_RS14740.

Genes: U9W_RS14135, U9W_RS13155, U9W_RS12935, U9W_RS09785, U9W_RS02195, U9W_RS08105, U9W_RS09905, U9W_RS00975, U9W_RS14550, U9W_RS05410, U9W_RS14060, U9W_RS14740

Subsystem: Starch and sucrose metabolism